One subsystem of Path2Models BMID000000142203, a genome-scale metabolic model of Bacillus thuringiensis HD-771: 9 reactions and 9 genes.
The model assigns no subsystems; reactions are grouped by the KEGG pathway of their KEGG reaction, so a group may be only a fragment of its pathway. Arrows are two-way because the pipeline did not curate directions.

- CO(2) + D-ribulose 5-phosphate(2-) + NADPH ⇌ 6-phosphonatooxy-D-gluconate + NADP(+) in the intracellular. 6-phospho-D-gluconate:NADP+ 2-oxidoreductase (decarboxylating) (EC 1.1.1.-, 1.1.1.44), encoded by BTG_02615 or BTG_08745.
- H(+) + 6-O-phosphono-D-glucono-1,5-lactone + NADPH ⇌ NADP(+) + beta-D-glucose 6-phosphate(2-) in the intracellular. D-glucose-6-phosphate:NADP+ 1-oxidoreductase (EC 1.1.1.49), encoded by BTG_02605.
- CO(2) + 2-oxoglutarate + NADPH ⇌ NADP(+) + isocitrate(3-) in the intracellular. Isocitrate:NADP+ oxidoreductase (decarboxylating) (EC 1.1.1.42), encoded by BTG_25895.
- H(+) + 5'-S-methyl-5'-thioadenosine + spermine(4+) ⇌ spermidine(3+) + S-adenosylmethioninaminium in the intracellular. S-adenosylmethioninamine:spermidine 3-aminopropyltransferase (EC 2.5.1.16, 2.5.1.22), encoded by BTG_21535 or BTG_22340.
- H(+) + spermidine(3+) + 5'-S-methyl-5'-thioadenosine ⇌ putrescine + S-adenosylmethioninaminium in the intracellular. S-adenosylmethioninamine:putrescine 3-aminopropyltransferase (EC 2.5.1.16), encoded by BTG_21535 or BTG_22340.
- H(+) + 5'-S-methyl-5'-thioadenosine + aminopropylcadaverine ⇌ S-adenosylmethioninaminium + cadaverine in the intracellular. S-adenosylmethioninamine:cadaverine 3-aminopropyltransferase (EC 2.5.1.16), encoded by BTG_21535 or BTG_22340.
- hydrogen peroxide + 2 glutathione ⇌ glutathione disulfide(2-) + 2 H2O in the intracellular. glutathione:hydrogen-peroxide oxidoreductase (EC 1.11.1.9), encoded by BTG_09315.
- H2O + L-cysteinylglycine ⇌ glycine + L-cysteine zwitterion in the intracellular. L-cysteinylglycine dipeptidase (EC 3.4.11.1, 3.4.11.2, 3.4.11.23, 3.4.13.-, 3.4.13.18, 3.4.13.3), encoded by BTG_24265 or BTG_07790.
- H2O + R-S-Cysteinylglycine ⇌ S-alkyl-L-cysteine + glycine in the intracellular. R04951 (EC 3.4.11.1, 3.4.11.2, 3.4.11.23, 3.4.13.-), encoded by BTG_24265 or BTG_07790.

Genes: BTG_02615, BTG_08745, BTG_02605, BTG_21535, BTG_22340, BTG_09315, BTG_25895, BTG_24265, BTG_07790

Subsystem: Glutathione metabolism